SRR9219929.asm1 (Gibbons-Lab/2021_microbiome_course_data), a genome-scale metabolic model of an organism or community that the file does not name: subsystems with one or two reactions
The model file names no subsystems; reactions are grouped by the subsystem or pathway that their identifiers have in BiGG, VMH, KEGG or MetaCyc, so a group may be only a fragment of its pathway.

Alternate Carbon
1. 1,3-propanediol dehydrogenase (13PPDH2_1)
   H+ + L-Lactaldehyde + NADPH <-> 1,3-Propanediol + NADP+  (cytosol)
   Genes: k141_306_21
2. Manose epimerase (MANE)
   D-Mannose <-> D-Glucose  (cytosol)
   Genes: k141_280_28

Pantothenate and CoA biosynthesis
1. 2-dehydropantoate formaldehyde-lyase (3-methyl-2-oxobutanoate-forming) (2DHPFALDL), EC 2.1.2.11, 4.1.2.12
   2-Dehydropantoate <-> 3-Methyl-2-oxobutanoate + Formaldehyde  (cytosol)
2. Pantoate---beta-alanine ligase (PBAL), EC 6.3.2.1
   Beta-Alanine + ATP + (R)-Pantoate -> AMP + H+ + (R)-Pantothenate + Diphosphate  (cytosol)
   Genes: k141_42_22

Aromatic Acid Breakdown
1. Aldehyde dehydrogenase  4 hydroxyphenylacetaldehyde  NAD (4HALDD), EC 1.2.1.53
   4-Hydroxyphenylacetaldehyde + H2O + NAD+ <-> 4-Hydroxyphenylacetate + 2 H+ + NADH  (cytosol)
   Genes: k141_333_6

Aminosugars metabolism
1. Phosphoacetylglucosamine mutase (ACGAMPM), EC 5.4.2.3
   N-Acetyl-D-glucosamine 6-phosphate <-> N-Acetyl-D-glucosamine 1-phosphate  (cytosol)
   Genes: k141_184_9

Vitamins & Cofactor Biosynthesis
1. MNXR85327 (ADOCBIAH), EC 3.5.1.90
   Adenosyl cobinamide + H2O <-> Adenosyl-cobyric acid + 1-Aminopropan-2-ol  (cytosol)

aminophosphonate metabolism
1. 2 aminoethylphosphonate pyruvate transaminase (AEPPYRTA), EC 2.6.1.37
   2-Aminoethylphosphonate + Pyruvate -> Phosphonoacetaldehyde + L-Alanine + H+  (cytosol)
   Genes: k141_185_45
2. Phosphonoacetaldehyde hydrolase (PALDH), EC 3.11.1.1
   Phosphonoacetaldehyde + H2O -> Acetaldehyde + Phosphate  (cytosol)
   Genes: k141_185_45

Amino acid metabolism: Cysteine and Methionine metabolism
1. O-aceytlhomoserine thiol lyase (AHSERL2_1)
   O Acetyl L homoserine + Hydrogen sulfide -> Acetate + L-Homocysteine + H+  (cytosol)
   Genes: k141_184_1

IMP Biosynthesis
1. Phosphoribosylaminoimidazole carboxylase (AIRCr), EC 4.1.1.21
   5-amino-1-(5-phospho-D-ribosyl)imidazole + CO2 <-> 5-amino-1-(5-phospho-D-ribosyl)imidazole-4-carboxylate + H+  (cytosol)
   Genes: k141_243_13

Arabinogalactan biosynthesis
1. ALDR
   D Arabinose + H+ + NADPH -> Arabl D c + NADP+  (cytosol)
2. AL4D
   Arabl D c + NAD+ -> H+ + NADH + D-Xylulose  (cytosol)
   Genes: k141_121_18

Stickland Reaction
1. Branched-chain-amino-acid transaminase (ILETA2)
   (S)-3-Methyl-2-oxopentanoate + L-Glutamate <-> 2-Oxoglutarate + L-Isoleucine  (cytosol)
   Genes: k141_306_45
2. D-alanine transaminase (ALATA_D), EC 2.6.1.21
   2-Oxoglutarate + D-Alanine <-> D-Glutamate + Pyruvate  (cytosol)
   Genes: k141_168_17

Tryptophan metabolism
1. Aldehyde dehydrogenase (indole-3-acetaldehyde, NAD) (ALDD20x), EC 1.2.1.3
   H2O + Indole 3 acetaldehyde + NAD+ -> 2 H+ + Indole 3 acetate + NADH  (cytosol)
   Genes: k141_333_6
2. Tryptophan transaminase (TRPTA), EC 2.6.1.27
   2-Oxoglutarate + L-Tryptophan <-> L-Glutamate + Indolepyruvate  (cytosol)
   Genes: k141_97_90

Alanine, aspartate and glutamate metabolism
1. Acetamidase (AMID_1), EC 3.5.1.4
   Acetamide + H2O -> Acetate + Ammonium  (cytosol)
   Genes: k141_207_16

beta-Alanine metabolism
1. Nalpha-(beta-alanyl)-L-histidine hydrolase IR (NBAHH_ir)
   L-Carnosine + H2O -> Beta-Alanine + L-Histidine  (cytosol)
   Genes: k141_141_9 or k141_249_7 or k141_251_4
2. B alanine pyruvate aminotransferase (APATr), EC 2.6.1.18
   Beta-Alanine + Pyruvate <-> L-Alanine + Malonate semialdehyde  (cytosol)
   Genes: k141_268_1

Cofactor and Prosthetic Group Biosynthesis, Pantothenate and CoA Biosynthesis
1. ATP:pantetheine-4'-phosphate adenylyltransferase (APPAT), EC 2.7.7.3
   ATP + H+ + Pantetheine 4'-phosphate -> Dephospho-CoA + Diphosphate  (cytosol)
   Genes: k141_141_6

Sulfur metabolism
1. Adenosine 5'-phosphosulfate reductase; (APSR), EC 1.8.4.10
   Adenosine 5'-phosphosulfate + Reduced thioredoxin -> AMP + 2 H+ + Sulfite + Oxidized thioredoxin  (cytosol)
   Genes: k141_121_19 or k141_183_53 or k141_333_38

Alternate Carbon and Nitrogen source, Dipeptide Metabolism
1. Beta Alaninamide amidohydrolase (BALAMDAH)
   Beta Alaninamide + H2O -> Beta-Alanine + Ammonium  (cytosol)
   Genes: k141_207_16

Cell Envelope Biosynthesis, Cellulose Metabolism
1. Beta glucosidase  periplasmic (BGLApp)
   Cellobiose + H2O -> 2 D-Glucose  (periplasm)
   Genes: k141_306_15

ROS Detoxification
1. Catalase (CAT), EC 1.11.1.21, 1.11.1.6
   2 Hydrogen peroxide -> 2 H2O + O2  (cytosol)
   Genes: k141_140_30

Cellulose Metabolism
1. Cellobiose phosphorylase (CEPA), EC 2.4.1.20
   Cellobiose + Phosphate <-> D-Glucose 1-phosphate + D-Glucose  (cytosol)
   Genes: k141_184_19

Other function
1. Choline dehydrogenase  FAD dependent (CHOLD2), EC 1.1.99.1
   Choline + FAD -> Betaine aldehyde + FADH2  (cytosol)
   Genes: k141_300_18

Carbon metabolism
1. MNXR26399 (COCO2)
   Carbon monoxide + 2 Oxidized ferredoxin + H2O <-> CO2 + 2 Reduced ferredoxin + 2 H+  (cytosol)
   Genes: k141_41_14 and k141_67_99

Pyrimidine Biosynthesis
1. Dihydoorotic acid dehydrogenase (DHORD_NAD), EC 1.3.1.14
   NADH + Orotate + H+ -> (S)-Dihydroorotate + NAD+  (cytosol)
   Genes: k141_243_19

Alternate Carbon, Ascorbate and Aldarate Metabolism
1. 2 5 diketo D gluconate reductase (DKGLCNR3)
   2,5-diketo-D-gluconate + H+ + NADPH -> 2-Dehydro-D-gluconate + NADP+  (cytosol)
   Genes: k141_249_8

Fatty Acid Degradation
1. Fatty acid  CoA ligase  tetradecanoate (FACOAL140)
   ATP + CoA + Tetradecanoate (n-C14:0) -> AMP + Diphosphate + Tetradecanoyl-CoA (n-C14:0CoA)  (cytosol)
   Genes: k141_27_8
2. R hydroxy acyl CoA thioesterase  C40 (HBRCH)
   (R)-3-Hydroxybutyryl-CoA + H2O -> (R)-3-Hydroxybutanoate + CoA + H+  (cytosol)

Methane metabolism
1. Formate dehydrogenase (FDH), EC 1.2.1.2
   Formate + NAD+ -> CO2 + NADH  (cytosol)
   Genes: k141_106_24 or k141_285_38 or k141_290_4 or (k141_285_37 and k141_285_38) or (k141_285_38 and k141_290_4)

Energy Metabolism
1. Formate Dehydrogenase (menaquinone-8) (periplasm) 2 protons (FDH5r2pp), EC 1.2.2.1
   Formate [periplasm] + 3 H+ [cytosol] + Menaquinone 8 [cytosol] -> CO2 [periplasm] + 2 H+ [periplasm] + Menaquinol 8 [cytosol]
   Genes: k141_285_38

One carbon pool by folate
1. FGFT_1
   N1-(5-Phospho-D-ribosyl)glycinamide + H2O + 5,10-Methenyltetrahydrofolate -> N2-Formyl-N1-(5-phospho-D-ribosyl)glycinamide + 2 H+ + 5,6,7,8-Tetrahydrofolate  (cytosol)
   Genes: k141_243_11
2. MRF
   Reduced ferredoxin + 3 H+ + 5,10-Methylenetetrahydrofolate -> 5-Methyltetrahydrofolate + Oxidized ferredoxin  (cytosol)
   Genes: k141_184_24

Cholesterol metabolism
1. Farnesyltranstransferase (FRTT), EC 2.5.1.29
   Farnesyl diphosphate + Isopentenyl diphosphate -> Geranylgeranyl diphosphate + Diphosphate  (cytosol)
   Genes: k141_185_27 or k141_411_25

Glucan Metabolism
1. Glucan hydrolysis by beta-1,4- and beta-1,3 glucosidase (GLS)
   Beta-1,3/1,4-glucan (Barley, n=4, Glc beta1->3,4 Glc) + 3 H2O -> 4 D-Glucose  (cytosol)
   Genes: k141_100_2 or k141_306_15
2. Glucan hydrolysis by beta-1,4- and beta-1,3 glucosidase (GLS2)
   Beta-1,3/1,4-glucan (Barley, n=6, Glc beta1->3,4 Glc) + 5 H2O -> 6 D-Glucose  (cytosol)
   Genes: k141_100_2 or k141_306_15

Calvin cycle/Pentose phosphate pathway
1. Glyoxalase I; Ni-dependent (GLYOX_1), EC 4.4.1.5
   (R)-S-Lactoylglutathione <-> Reduced glutathione + Methylglyoxal  (cytosol)
2. Phosphoketolase (fructose-6-phosphate utilizing) (PKETF)
   D-Fructose 6-phosphate + Phosphate -> Acetyl phosphate + D-Erythrose 4-phosphate + H2O  (cytosol)
   Genes: k141_66_4

Hydrogen production
1. Bidirectional [NiFe] Hydrogenase (H2ASE_syn), EC 1.12.1.3, 1.12.1.5
   H+ + NADPH <-> Hydrogen + NADP+  (cytosol)
   Genes: k141_213_35 and k141_285_38

Nitrite metabolism
1. Hydroxylamine reductase (HAMR), EC 1.7.1.10, 1.7.99.1
   2 H+ + Hydroxylamine + NADH <-> H2O + NAD+ + Ammonium  (cytosol)
   Genes: k141_140_5
2. NAR_syn_2
   Reduced ferredoxin + 2 H+ + Nitrate -> Oxidized ferredoxin + H2O + Nitrite  (cytosol)
   Genes: k141_285_38

Teichoic acid biosynthesis
1. Trans-hexaprenyltranstransferase (HEXTT), EC 2.5.1.-
   All trans Hexaprenyl diphosphate + Isopentenyl diphosphate -> All-trans-Heptaprenyl diphosphate + Diphosphate  (cytosol)
   Genes: k141_185_27

Sulfite metabolism
1. 3-Mercaptopyruvate:Cyanide Sulfurtransferase (HMR_6515)
   Mercaptopyruvate + Sulfite -> Pyruvate + Thiosulfate  (cytosol)

Citrate cycle (TCA cycle)
1. Isocitrate dehydrogenase (NAD) (ICDHx), EC 1.1.1.286, 1.1.1.41
   Isocitrate + NAD+ <-> 2-Oxoglutarate + CO2 + NADH  (cytosol)
   Genes: k141_168_12

Lipids
1. B-ketoacyl synthetase (n-C14:0) (KAS2), EC 2.3.1.41
   Acetyl-CoA + 17 H+ + 6 Malonyl CoA + 12 NADPH -> 6 CO2 + 7 CoA + 5 H2O + 12 NADP+ + Tetradecanoate (n-C14:0)  (cytosol)
   Genes: (k141_185_3 and k141_185_4 and k141_185_5) or (k141_185_3 and k141_185_4 and k141_185_5 and k141_185_7)

Fatty acid elongation
1. B-ketoacyl synthetase (palmitate, n-C16:0) (KAS8), EC 2.3.1.41, 2.3.1.85
   Acetyl-CoA + 20 H+ + 7 Malonyl CoA + 14 NADPH -> 7 CO2 + 8 CoA + 6 H2O + Hexadecanoate (n-C16:0) + 14 NADP+  (cytosol)
   Genes: k141_185_5 or (k141_185_3 and k141_185_4 and k141_185_5) or (k141_185_3 and k141_185_4 and k141_185_5 and k141_185_7)

Laminarine Metabolism
1. Laminaribiase (LMN2)
   H2O + Laminaribiose -> 2 D-Glucose  (cytosol)
   Genes: k141_100_2 or k141_306_15

Lysine metabolism
1. Lysine racemase (LYSRC), EC 5.1.1.5, 5.1.1.9
   L-Lysine <-> D-Lysine  (cytosol)
   Genes: k141_118_80

Photosynthesis
1. Mehler reaction (MEHLER), EC 1.6.3.2
   H+ + NADPH + 0.5 O2 -> H2O + NADP+  (cytosol)
   Genes: k141_23_21

Inositol Metabolism
1. Methylmalonate-semialdehyde dehydrogenase (malonic semialdehyde) (MMSAD3), EC 1.2.1.18, 1.2.1.27
   CoA + Malonate semialdehyde + NAD+ -> Acetyl-CoA + CO2 + NADH  (cytosol)
   Genes: k141_196_14

Mannitol Metabolism
1. Mannitol dehydrogenase (fructose) (MNLDH2), EC 1.1.1.11, 1.1.1.67
   D-Mannitol + NAD+ -> D-Fructose + H+ + NADH  (cytosol)
   Genes: k141_196_13
2. Mannitol dehydrogenase (MNLDHr), EC 1.1.1.255
   D-Mannitol + NAD+ <-> H+ + D-Mannose + NADH  (cytosol)
   Genes: k141_196_13

Cofactor biosynthesis: Folate biosynthesis
1. 5, 10 methylenetetrahydrofolate reductase NADPH (MTHFR3_1), EC 1.5.1.20
   2 H+ + 5,10-Methylenetetrahydrofolate + NADPH -> 5-Methyltetrahydrofolate + NADP+  (cytosol)
   Genes: k141_184_24

Channel-type facilitator
1. Nitrite transport, extracellular (NARK)
   Nitrite [cytosol] <-> Nitrite [extracellular space]
   Genes: k141_370_7
2. Cation Diffusion Facilitator (Cdf) Tcdb:2.A.4.2.3 (r2465_1)
   Zinc [extracellular space] -> Zinc [cytosol]
   Genes: k141_133_7 or k141_188_11 or k141_74_13

Other
1. Ammomnium proton dissociation (NH3c)
   H+ + Ammonia <-> Ammonium  (cytosol)
   Genes: none (spontaneous)

Biomass and maintenance functions
1. Nucleoside-triphosphatase (ATP) (NTP1), EC 3.6.1.15, 3.6.1.3, 3.6.1.5, 3.6.1.8, 3.6.3.1, 3.6.3.10, 3.6.3.11, 3.6.3.12, 3.6.3.14, 3.6.3.15, 3.6.3.16, 3.6.3.17, 3.6.3.18, 3.6.3.19, 3.6.3.2, 3.6.3.20, 3.6.3.21, 3.6.3.22, 3.6.3.23, 3.6.3.24, 3.6.3.25, 3.6.3.26, 3.6.3.27, 3.6.3.28, 3.6.3.29, 3.6.3.3, 3.6.3.30, 3.6.3.31, 3.6.3.32, 3.6.3.33, 3.6.3.34, 3.6.3.35, 3.6.3.36, 3.6.3.37, 3.6.3.38, 3.6.3.39, 3.6.3.4, 3.6.3.40, 3.6.3.41, 3.6.3.42, 3.6.3.43, 3.6.3.44, 3.6.3.46, 3.6.3.47, 3.6.3.48, 3.6.3.49, 3.6.3.5, 3.6.3.50, 3.6.3.51, 3.6.3.52, 3.6.3.53, 3.6.3.54, 3.6.3.6, 3.6.3.7, 3.6.3.8, 3.6.3.9, 3.6.4.1, 3.6.4.10, 3.6.4.11, 3.6.4.12, 3.6.4.13, 3.6.4.2, 3.6.4.3, 3.6.4.4, 3.6.4.5, 3.6.4.6, 3.6.4.7, 3.6.4.8, 3.6.4.9
   ATP + H2O -> ADP + H+ + Phosphate  (cytosol)
   Genes: k141_102_27 or k141_371_15 or k141_41_53
2. ATP maintenance requirement (ATPM), EC 3.6.1.15, 3.6.1.3, 3.6.1.5
   ATP + H2O -> ADP + H+ + Phosphate  (cytosol)

Ubiquinone and other terpenoid-quinone biosynthesis
1. R05611 (OPP)
   All-trans-Heptaprenyl diphosphate + Isopentenyl diphosphate -> All-trans-Octaprenyl diphosphate + Diphosphate  (cytosol)

ORN transport
1. Ornithine transport via ABC system (ORNabc), EC 3.6.3.21
   ATP [cytosol] + H2O [cytosol] + Ornithine [extracellular space] -> ADP [cytosol] + H+ [cytosol] + Ornithine [cytosol] + Phosphate [cytosol]
   Genes: k141_121_1

Porphyrin and chlorophyll metabolism
1. PC2DHG
   Dihydrosirohydrochlorin + NADP+ -> H+ + NADPH + Sirohydrochlorin  (cytosol)
   Genes: k141_188_16

Aromatic Compounds Degradation, Phenylacetyl CoA Catabolom
1. Phenethylamine pqq  oxidoreductase  deaminating (PEAMNO2pp)
   H2O + Phenethylamine + Pyrroloquinoline-quinone -> Ammonium + Phenylacetaldehyde + Reduced pyrroloquinoline-quinone  (periplasm)
   Genes: k141_341_6

Phosphonate and phosphate metabolism
1. PHHL2
   Phosphonoacetaldehyde + H2O + H+ + NAD+ -> NADH + Phosphonoacetate  (cytosol)
   Genes: k141_333_6
2. PHHL
   H2O + Phosphonoacetate <-> Acetate + 3 H+ + Phosphate  (cytosol)

Propanoate metabolism
1. Propionyl-CoA carboxylase (PPCOAC), EC 6.4.1.3
   ATP + Bicarbonate + Propanoyl-CoA -> ADP + H+ + (S)-Methylmalonyl-CoA + Phosphate  (cytosol)
   Genes: k141_249_13

Inorganic polyphosphates metabolism
1. Polyphosphate utilization  GDP dependent (PPK50_B)
   47 GDP + Polyphosphate 50 -> 47 GTP + Inorganic triphosphate  (cytosol)
   Genes: k141_411_1
2. Polyphosphate kinase  PolyP synthesis (PPK50r)
   47 ATP + Inorganic triphosphate <-> 47 ADP + Polyphosphate 50  (cytosol)
   Genes: k141_411_1

CoA Biosynthesis
1. 4'-Phosphopantothenate:L-cysteine ligase (PPNCL3), EC 6.3.2.5
   D-4'-Phosphopantothenate + ATP + L-Cysteine -> N-((R)-4-Phosphopantothenoyl)-L-cysteine + AMP + H+ + Diphosphate  (cytosol)
   Genes: k141_229_19

Translation
1. Pseudouridylate synthase (PSUDS)
   Alpha-D-Ribose 5-phosphate + Uracil -> H2O + Pseudouridine 5 phosphate  (cytosol)
   Genes: k141_229_17 or k141_91_29

Vitamin B6 metabolism
1. Pyridoxine:NADP+ 4-oxidoreductase (PYDXOR), EC 1.1.1.65
   H+ + NADPH + Pyridoxal -> NADP+ + Pyridoxine  (cytosol)
   Genes: k141_102_69

Raffinose Metabolism
1. Raffinose hydrolyzing enzyme (RAFH), EC 3.2.1.26
   H2O + Raffinose -> D-Fructose + Melibiose  (cytosol)
   Genes: k141_280_6 or k141_304_6

Alternate Carbon source
1. Raffinose hydrolase (RAFHpp), EC 3.2.1.26
   H2O + Raffinose -> D-Fructose + Melibiose  (periplasm)
   Genes: k141_280_6

Thiamin Biosynthesis
1. THZSN
   L-Cysteine + 1-deoxy-D-xylulose + L-Tyrosine -> 4-Hydroxy-benzyl alcohol + 4-Methyl-5-(2-hydroxyethyl)-thiazole + CO2 + H2O + 2 H+ + Ammonium + Pyruvate  (cytosol)
   Genes: k141_354_22

Aminosugar metabolism
1. UDP-N-acetyl-D-glucosamine 2-epimerase (Hydrolysis) (UAG2EMA), EC 3.2.1.183, 5.1.3.14, 5.1.3.7
   H2O + UDP-N-acetyl-D-glucosamine <-> N-Acetyl-D-mannosamine + H+ + UDP  (cytosol)
   Genes: k141_126_12 or k141_285_30
2. UDP-N-acetylglucosamine 4-epimerase (UAG4Ei), EC 5.1.3.2, 5.1.3.7
   UDP-N-acetyl-D-glucosamine <-> UDP-N-acetyl-D-galactosamine  (cytosol)
   Genes: k141_207_17

Amino sugar and nucleotide sugar metabolism
1. UAGHD
   H+ + NADH + UDP-N-acetyl-3-O-(1-carboxyvinyl)-D-glucosamine -> NAD+ + UDP-N-acetylmuramate  (cytosol)
   Genes: k141_227_45

Peptidoglycan Metabolism
1. UDP-N-acetylglucosamine-N-acetylmuramyl-(pentapeptide)pyrophosphoryl-undecaprenol N-acetylglucosamine transferase (UAGPT2), EC 2.4.1.227
   Undecaprenyl-diphospho-N-acetylmuramoyl-L-alanyl-gamma-D-glutamyl-L-lysyl-D-alanyl-D-alanine + UDP-N-acetyl-D-glucosamine -> H+ + Undecaprenyl-diphospho-N-acetylmuramoyl-(N-acetylglucosamine)-L-alanyl-gamma-D-glutamyl-L-lysyl-D-alanyl-D-alanine + UDP  (cytosol)

UREA CYCLE
1. Urease (UREA), EC 3.5.1.5
   H2O + 2 H+ + Urea -> CO2 + 2 Ammonium  (cytosol)
   Genes: (k141_97_11 and k141_97_12) or (k141_97_12 and k141_97_5 and k141_97_7) or (k141_97_5 and k141_97_6 and k141_97_7) or (k141_97_12 and k141_97_5 and k141_97_6 and k141_97_7) or (k141_97_10 and k141_97_11 and k141_97_12 and k141_97_6 and k141_97_7)